Ascorbate and aldarate metabolism in Escherichia coli P0299917 6
Subsystem of AGORA2 Escherichia coli P0299917 6, a genome-scale metabolic model of Escherichia coli P0299917 6, version 2.01. It holds 6 reactions and 4 genes.

reaction | equation | compartment | EC | gene rule | PMID
L-ascorbate 6-phosphate lactonase | L-ascorbate-6-phosphate + H2O => 3-keto-L-gulonate-6-phosphate + H+ | cytosol | 3.1.1.- | ECP02999176_RS23350 | -
galactarate dehydratase | D-Galactarate => 5-Dehydro-4-deoxy-D-glucarate + H2O | cytosol | 4.2.1.42 | ECP02999176_RS17775 | -
5-dehydro-4-deoxyglucarate aldolase | 5-Dehydro-4-deoxy-D-glucarate => 2-Hydroxy-3-oxopropanoate + Pyruvate | cytosol | 4.1.2.20 | ECP02999176_RS17765 | -
2-dehydro-3-deoxyglucarate aldolase (EC 4.1.2.20) | 2-Hydroxy-3-oxopropanoate + Pyruvate <=> 2-Dehydro-3-deoxy-D-glucarate | cytosol | 4.1.2.20 | ECP02999176_RS17765 | -
glucarate dehydratase | D-glucarate(2-) => 5-Dehydro-4-deoxy-D-glucarate + H2O | cytosol | 4.2.1.40 | ECP02999176_RS15660 | -
D-glucarate hydro-lyase | D-glucarate(2-) => 2-Dehydro-3-deoxy-D-glucarate + H2O | cytosol | 4.2.1.40 | ECP02999176_RS15660 | -

Genes: ECP02999176_RS17765, ECP02999176_RS23350, ECP02999176_RS17775, ECP02999176_RS15660